R_gnavus (DriesClose/Validation-PaRMMoSaHN): L-serine degradation
Organism: an organism or community that the file does not name
3 reactions and 2 genes.

1. L-serine ammonia-lyase, EC 4.3.1.19, 4.2.1.16
   L-Serine -> Pyruvate + NH3  (cytosol)
   Genes: BPNJPA_06805 and BPNJPA_06810

2. L-Serine hydro-lyase (deaminating), EC 4.3.1.17, 4.2.1.13
   L-Serine <-> H2O + Dehydroalanine  (cytosol)
   Genes: BPNJPA_06805 and BPNJPA_06810

3. 2-Aminoacrylate aminohydrolase, EC 4.3.1.17, 4.2.1.13
   H2O + Dehydroalanine -> Pyruvate + NH3  (cytosol)
   Genes: BPNJPA_06805 and BPNJPA_06810

Genes: BPNJPA_06805, BPNJPA_06810